One subsystem of MGYG000308428.gff (ParkinsonLab/ChickenGIT_modeling), a genome-scale metabolic model of an organism or community that the file does not name: 3 reactions and 1 gene.

1. L-2-Aminoadipate-6-semialdehyde:NAD(P)+ 6-oxidoreductase, EC 1.2.1.31
   PPi + alpha-Aminoadipoyl-C6-AMP -> ATP + L-2-Aminoadipate  (cytosol)
   Genes: MGYG000308428_3_7316_4788

2. L-2-Aminoadipate-6-semialdehyde:NAD+ 6-oxidoreductase, EC 1.2.1.31
   H2O + NAD + 2-Aminoadipate 6-semialdehyde <-> 2 H+ + NADH + L-2-Aminoadipate  (cytosol)
   Genes: MGYG000308428_3_7316_4788

3. L-2-Aminoadipate-6-semialdehyde:NADP+ 6-oxidoreductase, EC 1.2.1.31
   H2O + NADP + 2-Aminoadipate 6-semialdehyde <-> 2 H+ + NADPH + L-2-Aminoadipate  (cytosol)
   Genes: MGYG000308428_3_7316_4788

Subsystem: L-lysine degradation VI